Lactobacillus reuteri strain 105c (Tjmoutinho/Lactobacillus), a genome-scale metabolic model of Limosilactobacillus reuteri: subsystems with one or two reactions
The model file names no subsystems; reactions are grouped by the subsystem or pathway that their identifiers have in BiGG, VMH, KEGG or MetaCyc, so a group may be only a fragment of its pathway.

Sphingolipid metabolism
1. beta-D-Galactosyl-1,4-beta-D-glucosylceramide galactohydrolase, EC 3.2.1.23
   H2O + LacCer <-> Galactose + Glucocerebroside  (cytosol)
   Genes: 1598_._342_._peg_._1075 or 1598_._342_._peg_._1077
2. beta-D-Galactosyl-1,4-beta-D-glucosylceramide galactohydrolase, EC 3.2.1.23
   H2O + LacCer <-> beta D-Galactose + Glucocerebroside  (cytosol)
   Genes: 1598_._342_._peg_._1075 or 1598_._342_._peg_._1077

Biosynthesis of siderophore group nonribosomal peptides
1. Isochorismate pyruvate-hydrolase, EC 3.3.2.1
   H2O + Isochorismate -> Pyruvate + 2,3-Dihydroxy-2,3-dihydrobenzoate  (cytosol)
   Genes: 1598_._342_._peg_._1217

Benzoate degradation
1. (S)-3-Hydroxybutanoyl-CoA:NADP+ oxidoreductase, EC 1.1.1.157
   NADP + (S)-3-Hydroxybutyryl-CoA <-> NADPH + H+ + Acetoacetyl-CoA  (cytosol)
   Genes: 1598_._342_._peg_._658 or 1598_._342_._peg_._658
2. 4-Carboxymuconolactone carboxy-lyase, EC 4.1.1.44
   H+ + 4-Carboxymuconolactone -> CO2 + 3-oxoadipate-enol-lactone  (cytosol)
   Genes: 1598_._342_._peg_._1307

Limonene and pinene degradation
1. trans-2-Methyl-5-isopropylhexa-2,5-dienal dehydrogenase, EC 1.2.1.-
   H2O + NAD + trans-2-Methyl-5-isopropylhexa-2,5-dienal <-> NADH + 2 H+ + trans-2-Methyl-5-isopropylhexa-2,5-dienoic acid  (cytosol)
   Genes: 1598_._342_._peg_._2006
2. cis-2-Methyl-5-isopropylhexa-2,5-dienal dehydrogenase, EC 1.2.1.-
   H2O + NAD + cis-2-Methyl-5-isopropylhexa-2,5-dienal <-> NADH + 2 H+ + cis-2-Methyl-5-isopropylhexa-2,5-dienoic acid  (cytosol)
   Genes: 1598_._342_._peg_._2006

S-adenosyl-L-methionine cycle I
1. S-ribosylhomocysteine lyase, EC 4.4.1.21
   S-Ribosylhomocysteine -> Homocysteine + 4-5-dihydroxy-2-3-pentanedione  (cytosol)
   Genes: 1598_._342_._peg_._1523

(aminomethyl)phosphonate degradation
1. diphosphate phosphohydrolase, EC 3.6.1.1
   H2O + PPi -> 2 Phosphate + H+  (cytosol)
   Genes: 1598_._342_._peg_._61

Phosphonate and phosphinate metabolism
1. CTP:ethanolamine-phosphate cytidylyltransferase, EC 2.7.7.14
   CTP + Ciliatine <-> PPi + H+ + CMPciliatine  (cytosol)
   Genes: 1598_._342_._peg_._2205

Ascorbate and aldarate metabolism
1. galactarate hydro-lyase (5-dehydro-4-deoxy-D-glucarate-forming), EC 4.2.1.42
   D-Mucic acid -> H2O + 5-Dehydro-4-deoxy-D-glucarate  (cytosol)
   Genes: 1598_._342_._peg_._1092 or 1598_._342_._peg_._1236 or 1598_._342_._peg_._1502
2. rxn07493, EC 2.7.7.-, 2.7.7.69
   Phosphate + H+ + GDP-L-galactose <-> GDP + L-Galactose 1-phosphate  (cytosol)
   Genes: 1598_._342_._peg_._43

Taurine and hypotaurine metabolism
1. ATP:acetate phosphotransferase, EC 2.7.2.1, 2.7.2.15
   ATP + Acetate <-> ADP + Acetylphosphate  (cytosol)
   Genes: 1598_._342_._peg_._122
2. acetyl-CoA:phosphate acetyltransferase, EC 2.3.1.8
   Phosphate + Acetyl-CoA <-> CoA + Acetylphosphate  (cytosol)
   Genes: 1598_._342_._peg_._287

Inositol phosphate metabolism
1. 1D-myo-Inositol 1-phosphate phosphohydrolase, EC 3.1.3.25
   H2O + Inositol 1-phosphate -> Phosphate + L-Inositol  (cytosol)
   Genes: 1598_._342_._peg_._1991
2. 1D-myo-Inositol 4-phosphate phosphohydrolase, EC 3.1.3.25
   H2O + Inositol 4-phosphate -> Phosphate + L-Inositol  (cytosol)
   Genes: 1598_._342_._peg_._1991

pyruvate fermentation to opines
1. N-(D-1-carboxyethyl)-beta-alanine:NAD+ oxidoreductase (beta-alanine-forming), EC 1.5.1.26
   H2O + NAD + beta-Alanopine <-> NADH + Pyruvate + H+ + beta-Alanine  (cytosol)
   Genes: 1598_._342_._peg_._46

L-proline biosynthesis II (from arginine)
1. L-Citrulline N5-carbamoyldihydrolase, EC 3.5.1.20
   H2O + 2 H+ + Citrulline <-> CO2 + NH3 + Ornithine  (cytosol)
   Genes: 1598_._342_._peg_._7

Steroid biosynthesis
1. rxn07312, EC 2.1.1.41
   S-Adenosyl-L-methionine + Cycloartenol <-> S-Adenosyl-homocysteine + H+ + 24-Methylenecycloartanol  (cytosol)
   Genes: 1598_._342_._peg_._45
2. S-Adenosyl-L-methionine:zymosterol C-methyltransferase, EC 2.1.1.41
   S-Adenosyl-L-methionine + Zymosterol <-> S-Adenosyl-homocysteine + H+ + Fecosterol  (cytosol)
   Genes: 1598_._342_._peg_._45

fructan biosynthesis
1. sucrose:sucrose 1'-beta-D-fructosyltransferase, EC 2.4.1.99
   2 Sucrose <-> D-Glucose + 1F-beta-D-Fructosylsucrose  (cytosol)
   Genes: 1598_._342_._peg_._102

glycerol degradation I
1. glycerol transport in/out via diffusion reversible
   Glycerol [cytosol] <-> Glycerol [extracellular]
   Genes: 1598_._342_._peg_._792

citrate lyase activation
1. ATP:3'-dephospho-CoA 5-triphosphoribosyltransferase, EC 2.4.2.52, 2.7.8.25
   ATP + Dephospho-CoA <-> Adenine + 2'-(5''-triphosphoribosyl)-3'-dephospho-CoA  (cytosol)
   Genes: 1598_._342_._peg_._226

Clavulanic acid biosynthesis
1. rxn03762, EC 2.5.1.66
   L-Arginine + Glyceraldehyde3-phosphate <-> Phosphate + H+ + L-N2-(2-Carboxyethyl)arginine  (cytosol)
   Genes: 1598_._342_._peg_._1175 or 1598_._342_._peg_._212

Carbon fixation in photosynthetic organisms
1. Sedoheptulose 1,7-bisphosphate D-glyceraldehyde-3-phosphate-lyase, EC 4.1.2.-, 4.1.2.13
   Sedoheptulose 1,7-bisphosphate <-> Glycerone-phosphate + D-Erythrose4-phosphate  (cytosol)
   Genes: 1598_._342_._peg_._1184
2. D-fructose-6-phosphate D-erythrose-4-phosphate-lyase (adding phosphate; acetyl-phosphate-forming), EC 4.1.2.22
   Phosphate + D-fructose-6-phosphate -> H2O + Acetylphosphate + D-Erythrose4-phosphate  (cytosol)
   Genes: 1598_._342_._peg_._785

Aminobenzoate degradation
1. Acylamide aminohydrolase, EC 3.5.1.4
   H2O + Benzamide -> NH3 + Benzoate  (cytosol)
   Genes: 1598_._342_._peg_._1027

acetyl-CoA fermentation to butanoate II
1. (S)-3-Hydroxybutanoyl-CoA:NADP+ oxidoreductase, EC 1.1.1.157, 1.1.1.36
   NADP + 3-Hydroxybutanoyl-CoA <-> NADPH + 2 H+ + Acetoacetyl-CoA  (cytosol)
   Genes: 1598_._342_._peg_._658

Synthesis and degradation of ketone bodies
1. acetyl-CoA:acetoacetyl-CoA C-acetyltransferase (thioester-hydrolysing, carboxymethyl-forming), EC 2.3.3.10, 4.1.3.5
   H2O + Acetyl-CoA + Acetoacetyl-CoA -> CoA + H+ + HMG-CoA  (cytosol)
   Genes: 1598_._342_._peg_._1962 or 1598_._342_._peg_._907

1,3-propanediol biosynthesis (engineered)
1. D-glucose transport in via proton symport
   D-Glucose [extracellular] + H+ [extracellular] <-> D-Glucose [cytosol] + H+ [cytosol]
   Genes: 1598_._342_._peg_._279

Ether lipid metabolism
1. rxn07261, EC 2.7.8.1
   CMP + 2 H+ + Plasmenylethanolamine <-> CDPethanolamine + 1-Alkenyl-2-acylglycerol  (cytosol)
   Genes: 1598_._342_._peg_._2036
2. CDPethanolamine:1-alkyl-2-acylglycerol ethanolaminephosphotransferase, EC 2.7.8.1
   CDPethanolamine + 1-Alkyl-2-acylglycerol <-> CMP + 2 H+ + 1-Alkyl-2-acylglycerophosphoethanolamine  (cytosol)
   Genes: 1598_._342_._peg_._2036

Lipoic acid metabolism
1. ATP:lipoate adenylyltransferase, EC 2.7.7.63
   ATP + Lipoate <-> PPi + Lipoyl-AMP  (cytosol)
   Genes: 1598_._342_._peg_._778

succinoglycan biosynthesis
1. UDP galactose:undecaprenyl-phosphate galactose phosphotransferase, EC 2.7.8.6
   UDP-galactose + Undecaprenylphosphate <-> UMP + alpha-D-Galactosyl-diphosphoundecaprenol  (cytosol)
   Genes: 1598_._342_._peg_._1361 or 1598_._342_._peg_._926

superpathway of chorismate metabolism
1. GTP 7,8-8,9-dihydrolase, EC 3.5.4.16
   H2O + GTP -> Formate + H+ + 7,8-Dihydroneopterin 3'-triphosphate  (cytosol)
   Genes: 1598_._342_._peg_._386
2. 1,4-dihydroxy-2-naphthoate octaprenyltransferase, EC 2.5.1.74
   1-4-Dihydroxy-2-naphthoate + Farnesylfarnesylgeraniol -> CO2 + PPi + 2-Demethylmenaquinol 8  (cytosol)

Polycyclic aromatic hydrocarbon degradation
1. rxn03921, EC 1.2.1.-
   H2O + NAD + 1-Hydroxy-2-naphthaldehyde <-> NADH + 2 H+ + 1-Hydroxy-2-naphthoate  (cytosol)
   Genes: 1598_._342_._peg_._2006
2. 2-formylbenzoate:NAD+ oxidoreductase, EC 1.2.1.78
   H2O + NAD + o-Formylbenzoic acid <-> NADH + 2 H+ + Phthalate  (cytosol)
   Genes: 1598_._342_._peg_._2006

Lysine degradation
1. 6-Amino-2-oxohexanoate cyclation
   2-Oxo-6-aminocaproate -> H2O + H+ + delta1-Piperideine-2-carboxylate  (cytosol)
2. N2-(D-1-carboxylethyl)-L-lysine:NADP+ oxidoreductase (L-lysine-forming), EC 1.5.1.16
   H2O + NADP + Lysopine <-> NADPH + Pyruvate + L-Lysine + H+  (cytosol)
   Genes: 1598_._342_._peg_._1024 or 1598_._342_._peg_._1787

Chloroalkane and chloroalkene degradation
1. trans-3-Chloro-2-propene-1-ol:NAD+ oxidoreductase, EC 1.1.1.1
   NAD + trans-3-Chloro-2-propene-1-ol <-> NADH + H+ + 3-Chloroallyl aldehyde  (cytosol)
   Genes: 1598_._342_._peg_._1002 or 1598_._342_._peg_._1520 or 1598_._342_._peg_._1887 or 1598_._342_._peg_._572
2. cis-3-Chloro-2-propene-1-ol:NAD+ oxidoreductase, EC 1.1.1.1
   NAD + cis-3-Chloro-2-propene-1-ol <-> NADH + H+ + cis-3-Chloroallyl aldehyde  (cytosol)
   Genes: 1598_._342_._peg_._1002 or 1598_._342_._peg_._1520 or 1598_._342_._peg_._1887 or 1598_._342_._peg_._572

Phenylalanine, tyrosine and tryptophan biosynthesis
1. 5-O-(1-Carboxyvinyl)-3-phosphoshikimate phosphate-lyase (chorismate-forming), EC 4.2.3.5
   5-O--1-Carboxyvinyl-3-phosphoshikimate -> Phosphate + Chorismate  (cytosol)
   Genes: 1598_._342_._peg_._2132

Flavone and flavonol biosynthesis
1. S-Adenosyl-L-methionine:5,7,4'-trihydroxyflavone 4'-O-methyltransferase, EC 2.1.1.75
   S-Adenosyl-L-methionine + Apigenin <-> S-Adenosyl-homocysteine + H+ + Acacetin  (cytosol)
   Genes: 1598_._342_._peg_._632

rubber biosynthesis
1. Farnesyl diphosphate:Isopentenyl diphosphate farnesyl cistransferase, EC 2.5.1.-
   Isopentenyldiphosphate + Farnesyldiphosphate -> PPi + H+ + trans,trans,cis-Geranylgeranyl diphosphate  (cytosol)
   Genes: 1598_._342_._peg_._452

beta-Alanine metabolism
1. beta-alanyl-CoA ammonia-lyase (acryloyl-CoA-forming), EC 4.3.1.6
   beta-Alanyl-CoA <-> NH3 + Acrylyl-CoA  (cytosol)
   Genes: 1598_._342_._peg_._9
2. L-aspartate 1-carboxy-lyase (beta-alanine-forming), EC 4.1.1.11, 4.1.1.15
   L-Aspartate + H+ -> CO2 + beta-Alanine  (cytosol)
   Genes: 1598_._342_._peg_._186

Nitrogen metabolism
1. nitrite:NADP+ oxidoreductase, EC 1.7.1.2, 1.7.1.3
   H2O + NADP + Nitrite <-> NADPH + H+ + Nitrate  (cytosol)
   Genes: 1598_._342_._peg_._1744

sophoraflavanone G biosynthesis
1. dimethylallyl-diphosphate:leachianone-G 2''-dimethylallyltransferase, EC 2.5.1.71
   DMAPP + Leachianone G <-> PPi + H+ + Sophoraflavanone G  (cytosol)
   Genes: 1598_._342_._peg_._2173

heterolactic fermentation
1. rxn11040, EC 1.1.1.343, 1.1.1.44
   NAD + 6-Phospho-D-gluconate <-> NADH + CO2 + D-Ribulose5-phosphate  (cytosol)
   Genes: 1598_._342_._peg_._806

ATP biosynthesis
1. F(1)-ATPase, EC 3.6.3.14, 7.1.2.2
   ADP [cytosol] + Phosphate [cytosol] + 4 H+ [extracellular] <-> H2O [cytosol] + ATP [cytosol] + 3 H+ [cytosol]
   Genes: 1598_._342_._peg_._215 and 1598_._342_._peg_._216 and 1598_._342_._peg_._217 and 1598_._342_._peg_._218

D-Alanine metabolism
1. alanine racemase, EC 5.1.1.1
   L-Alanine <-> D-Alanine  (cytosol)
   Genes: 1598_._342_._peg_._1199 or (1598_._342_._peg_._104 or 1598_._342_._peg_._1428)
2. D-AlanineD-Alanine ligase (ADP-forming), EC 6.3.2.4
   ATP + 2 D-Alanine -> ADP + Phosphate + H+ + Ala-Ala  (cytosol)

Citrate cycle (TCA cycle)
1. (S)-malate hydro-lyase (fumarate-forming), EC 4.2.1.2
   L-Malate <-> H2O + Fumarate  (cytosol)
   Genes: 1598_._342_._peg_._1883

Lipopolysaccharide biosynthesis
1. CTP:3-deoxy-D-manno-octulosonate cytidylyltransferase, EC 2.7.7.38
   CTP + KDO -> PPi + H+ + CMP-KDO  (cytosol)
   Genes: 1598_._342_._peg_._453

superpathway of methylglyoxal degradation
1. D-lactate dehydrogenase, EC 1.1.-.-, 1.1.2.4, 1.1.5.-
   D-Lactate + Ubiquinone-8 -> Pyruvate + Ubiquinol-8  (cytosol)
   Genes: 1598_._342_._peg_._1767 or 1598_._342_._peg_._1955 or 1598_._342_._peg_._734 or 1598_._342_._peg_._791

aerobic respiration I (cytochrome c)
1. dihydronicotinamide adenine dinucleotide-coenzyme Q reductase, EC 1.6.5.2, 1.6.5.3, 1.6.5.9
   NADH + H+ + Ubiquinone-8 -> NAD + Ubiquinol-8  (cytosol)
   Genes: 1598_._342_._peg_._173

dibenzothiophene desulfurization
1. 2'-hydroxybiphenyl-2-sulfinate sulfohydrolase, EC 3.13.1.3
   H2O + 2'-Hydroxybiphenyl-2-sulfinate <-> Sulfite + 2-Biphenylol  (cytosol)
   Genes: 1598_._342_._peg_._1729

lactose degradation II
1. 3-Ketolactose galactohydrolase, EC 3.2.1.23
   H2O + 3-Ketolactose <-> beta-D-Glucose + 3-Keto-beta-D-galactose  (cytosol)
   Genes: 1598_._342_._peg_._1075 or 1598_._342_._peg_._1077

Toluene degradation
1. (3S)-3-Hydroxyacyl-CoA:NAD+ oxidoreductase, EC 1.1.1.35
   NAD + (Hydroxymethylphenyl)succinyl-CoA <-> NADH + H+ + Benzoylsuccinyl-CoA  (cytosol)
   Genes: 1598_._342_._peg_._658

Carotenoid biosynthesis
1. violaxanthin-neoxanthin isomerase (epoxide-opening), EC 5.3.99.9
   Violaxanthin <-> Neoxanthin  (cytosol)
   Genes: 1598_._342_._peg_._609 or 1598_._342_._peg_._95
2. violaxanthin-neoxanthin isomerase (epoxide-opening), EC 5.3.99.9
   9'-cis-Neoxanthin <-> 9-cis-Violaxanthin  (cytosol)
   Genes: 1598_._342_._peg_._609 or 1598_._342_._peg_._95

Cyanoamino acid metabolism
1. (Z)-phenylacetaldehyde-oxime hydro-lyase, EC 4.99.1.7
   (Z)-Phenylacetaldehyde oxime <-> H2O + Benzyl cyanide  (cytosol)
   Genes: 1598_._342_._peg_._1199

Metabolism of xenobiotics by cytochrome P450
1. Trichloroethanol:NAD+ oxidoreductase, EC 1.1.1.1
   NADH + H+ + Chloral hydrate <-> H2O + NAD + Trichloroethanol  (cytosol)
   Genes: 1598_._342_._peg_._1002 or 1598_._342_._peg_._1520 or 1598_._342_._peg_._1887 or 1598_._342_._peg_._572

Glycosphingolipid biosynthesis - ganglio series
1. CMP-N-acetylneuraminate:alpha-N-acetylneuraminyl-2,3-beta-D-galactoside alpha-2,8-N-acetylneuraminyltransferase, EC 2.4.99.8
   CMP-N-acetylneuraminate + GM3 <-> CMP + H+ + GD3  (cytosol)
   Genes: 1598_._342_._peg_._1583
2. D-Galactosyl-N-acetyl-D-galactosaminyl-(N-acetylneuraminyl)-D- galactosyl-D-glucosylceramide galactohydrolase, EC 3.2.1.23
   H2O + GM1 <-> Galactose + GM2  (cytosol)
   Genes: 1598_._342_._peg_._1075 or 1598_._342_._peg_._1077

Zeatin biosynthesis
1. 2-Isopentenyl-diphosphate:ATP delta2-isopentenyltransferase, EC 2.5.1.-, 2.5.1.112
   ATP + DMAPP <-> PPi + H+ + Isopentenyl-ATP  (cytosol)
   Genes: 1598_._342_._peg_._383
2. 2-Isopentenyl-diphosphate:ADP delta2-isopentenyltransferase, EC 2.5.1.-, 2.5.1.112
   ADP + DMAPP <-> PPi + H+ + Isopentenyl-ADP  (cytosol)
   Genes: 1598_._342_._peg_._383

L-lysine biosynthesis V
1. rxn04658, EC 1.2.1.-
   NADPH + H+ + N2-Acetyl-L-aminoadipyl-delta-phosphate -> NADP + Phosphate + N2-Acetyl-L-aminoadipate semialdehyde  (cytosol)
   Genes: 1598_._342_._peg_._2006

Sesquiterpenoid and triterpenoid biosynthesis
1. (2E,6E)-farnesyl-diphosphate lyase [(3E,6E)-alpha-farnesene-forming], EC 4.2.3.46
   Farnesyldiphosphate <-> PPi + H+ + alpha-Farnesene  (cytosol)
   Genes: 1598_._342_._peg_._2132

Drug metabolism - other enzymes
1. 5-fluorouridine monophosphate:diphosphate phospho-alpha-D-ribosyl-transferase, EC 2.4.2.10
   PRPP + 5-FU <-> PPi + 5-Fluorouridine monophosphate  (cytosol)
   Genes: 1598_._342_._peg_._614
2. 5'-deoxy-5-fluorocytidine aminohydrolase, EC 3.5.4.5
   H2O + H+ + 5'-Deoxy-5-fluorocytidine <-> NH3 + Doxifluridine  (cytosol)
   Genes: 1598_._342_._peg_._1586 or 1598_._342_._peg_._712 or 1598_._342_._peg_._713

Styrene degradation
1. AMID5, EC 3.5.1.4
   H2O + Acrylamide -> NH3 + Acrylate  (cytosol)
   Genes: 1598_._342_._peg_._1027

C5-Branched dibasic acid metabolism
1. methyloxaloacetate carboxy-lyase (2-oxobutanoate-forming), EC 4.1.1.3
   CO2 + 2-Oxobutyrate <-> H+ + Methyloxaloacetate  (cytosol)
   Genes: 1598_._342_._peg_._2078

Tyrosine metabolism
1. 3,4-Dihydroxyphenylethyleneglycol:NAD+ oxidoreductase, EC 1.1.1.1
   NAD + 3,4-Dihydroxyphenylethyleneglycol <-> NADH + H+ + 3,4-Dihydroxymandelaldehyde  (cytosol)
   Genes: 1598_._342_._peg_._1002 or 1598_._342_._peg_._1520 or 1598_._342_._peg_._1887 or 1598_._342_._peg_._572

sedoheptulose bisphosphate bypass
1. ATP:Sedoheptulose 7-phosphate 1-phosphotransferase, EC 2.7.1.11
   ATP + Sedoheptulose7-phosphate <-> ADP + H+ + Sedoheptulose 1,7-bisphosphate  (cytosol)
   Genes: 1598_._342_._peg_._396 or 1598_._342_._peg_._574

pentose phosphate pathway (oxidative branch) I
1. D-glucose-6-phosphate:NADP+ 1-oxidoreductase, EC 1.1.1.363, 1.1.1.49
   NADP + D-glucose-6-phosphate <-> NADPH + H+ + 6-phospho-D-glucono-1-5-lactone  (cytosol)
   Genes: 1598_._342_._peg_._805

2'-deoxymugineic acid phytosiderophore biosynthesis
1. S-adenosyl-L-methionine:S-adenosyl-L-methionine 3-amino-3-carboxypropyltransferase, EC 2.5.1.43
   3 S-Adenosyl-L-methionine <-> 4 H+ + 3 5-Methylthioadenosine + Nicotianamine  (cytosol)
   Genes: 1598_._342_._peg_._830

superpathway of pentose and pentitol degradation
1. D-Arabinonate hydro-lyase, EC 4.2.1.5
   D-Arabinonate <-> H2O + 2-Dehydro-3-deoxy-D-xylonate  (cytosol)
   Genes: 1598_._342_._peg_._1921

poly(ribitol phosphate) wall teichoic acid biosynthesis I (B. subtilis)
1. UDP-N-acetyl-D-mannosamine:N-acetyl-beta-D-glucosaminyldiphosphoundecaprenol beta-1,4-N-acetylmannosaminyltransferase, EC 2.4.1.187
   UDP-N-acetyl-D-mannosamine + Undecaprenyl diphospho N-acetyl-glucosamine -> UDP + N-Acetyl-beta-D-mannosaminyl-1,4-N-acetyl-D- glucosaminyldiphosphoundecaprenol  (cytosol)

enterobacterial common antigen biosynthesis
1. UDP-N-acetyl-D-glucosamine:undecaprenyl-phosphate N-acetyl-D-glucosamine phosphotransferase, EC 2.7.8.33
   UDP-N-acetylglucosamine + Undecaprenylphosphate -> UMP + Undecaprenyl diphospho N-acetyl-glucosamine  (cytosol)

L-isoleucine degradation I
1. (S)-3-methyl-2-oxopentanoate:NAD+ 2-oxidoreductase (CoA-methylbutanoylating), EC 1.2.1.-, 1.2.1.25
   NAD + CoA + 3MOP -> NADH + CO2 + 2-Methylbutyryl-CoA  (cytosol)